One subsystem of MGYG000313469.gff (ParkinsonLab/ChickenGIT_modeling), a genome-scale metabolic model of an organism or community that the file does not name: 4 reactions and 2 genes.

1. L-Glutamate:ammonia ligase (ADP-forming), EC 6.3.1.2
   ATP + NH3 + L-Glutamate → ADP + Phosphate + H+ + L-Glutamine  (cytosol)
   Genes: MGYG000313469_32_5758_7824

2. L-Aspartate ammonia-lyase, EC 4.3.1.1
   L-Aspartate → NH3 + Fumarate  (cytosol)
   Genes: MGYG000313469_5_32867_34243

3. glutamine synthetase, putative, EC 6.3.1.2
   ATP + NH3 + Undecaprenyl-diphospho-N-acetylmuramoyl-(N-acetylglucosamine)-L-alanyl-D-glutamyl-L-lysyl-D-alanyl-D-alanine → ADP + Phosphate + H+ + Undecaprenyl-diphospho-N-acetylmuramoyl-(N-acetylglucosamine)-L-alanyl-D-glutaminyl-L-lysyl-D-alanyl-D-alanine  (cytosol)
   Genes: MGYG000313469_32_5758_7824

4. glutamine synthetase, putative, EC 6.3.1.2
   ATP + NH3 + Undecaprenyl-diphospho-N-acetylmuramoyl--N-acetylglucosamine-L-ala-D-glu-meso-2-6-diaminopimeloyl-D-ala-D-ala → ADP + Phosphate + H+ + Undecaprenyl-diphospho-N-acetylmuramoyl-(N-acetylglucosamine)-L-alanyl-D-glutaminyl-meso-2,6-diaminopimeloyl-D-alanyl-D-alanine  (cytosol)
   Genes: MGYG000313469_32_5758_7824

Subsystem: L-aspartate degradation II (aerobic)